Reactions with no subsystem in Arabidopsis thaliana (part 7 of 10)
Subsystem of Model_Day (LucianaMartins26/DielModels), a genome-scale metabolic model of Arabidopsis thaliana. It holds 1461 reactions and 1378 genes.

- Corticosterone Day + NAD+ Day -> 11-Dehydrocorticosterone Day + H+_c Day + NADH Day in the cytosol Day. short-chain dehydrogenase/reductase (SDR) family protein, encoded by HSD2 [AT3G47350].
- Ferulate Day + H+_c Day + NADPH Day + Oxygen_c Day -> 5-Hydroxyferulate Day + H2O_c Day + NADP+ Day in the cytosol Day. ferulate-5-hydroxylase, encoded by CYP98A8 [AT1G74540] or CYP98A9 [AT1G74550] or CYP98A3 [AT2G40890] or AT3G24200 or DWF4 [AT3G50660] or BETA-OHASE 1 [AT4G25700] or FAH1 [AT4G36220] or CYP84A4 [AT5G04330] or BETA-OHASE 2 [AT5G52570].
- 5-Hydroxyferulate Day + S-Adenosyl-L-methionine Day -> S-Adenosyl-L-homocysteine Day + Sinapate Day in the cytosol Day. S-Adenosyl-L-methionine:3,4-dihydroxy-trans-cinnamate 3-O-methyltransferase, no gene assigned.
- 5,6-Dihydrothymine Day + NADP+ Day <-> H+_c Day + NADPH Day + Thymine Day in the cytosol Day. R01415_c_Day, no gene assigned.
- Desmosterol Day + H+_c Day + NADPH Day -> Cholesterol Day + NADP+ Day in the cytosol Day. DWF1 (DIMINUTO 1), catalytic, encoded by DWF1 [AT3G19820].
- Geranylgeranyl diphosphate Day + 3 H+_c Day + 3 NADPH Day -> 3 NADP+ Day + Phytyl diphosphate Day in the cytosol Day. geranylgeranyl reductase, encoded by AT1G74470.
- 1,4-Dihydroxy-2-naphthoate Day + Phytyl diphosphate Day -> 2-Phytyl-1,4-naphthoquinone Day + CO2_c Day + Pyrophosphate_c Day in the cytosol Day. UbiA prenyltransferase family protein, encoded by SPS2 [AT1G17050] or ABC4 [AT1G60600] or SPS1 [AT1G78510] or COS1 [AT2G44050] or COX10 [AT2G44520].
- 2-Phytyl-1,4-naphthoquinone Day + S-Adenosyl-L-methionine Day -> Phylloquinone Day + S-Adenosyl-L-homocysteine Day in the cytosol Day. UbiE/COQ5 methyltransferase family protein, encoded by AT1G50000 or PRMT1A [AT2G19670] or DIM1A [AT2G47420] or AT3G13180 or PRMT6 [AT3G20020] or AT3G27180 or PRMT7 [AT4G16570] or PRMT11 [AT4G29510] or AT5G57300 or DIM1B [AT5G66360].
- Homogentisate Day + Phytyl diphosphate Day -> 2-Methyl-6-phytylquinol Day + CO2_c Day + Pyrophosphate_c Day in the cytosol Day. HPT1 (HOMOGENTISATE PHYTYLTRANSFERASE 1); prenyltransferase  [SP:Q8VWJ1_ARATH], encoded by HPT1 [AT2G18950].
- 2-Methyl-6-phytylquinol Day -> delta-Tocopherol Day in the cytosol Day. VTE1 (VITAMIN E DEFICIENT 1)  [SP:Q0WW11_ARATH TOCC_ARATH], encoded by VTE1 [AT4G32770].
- S-Adenosyl-L-methionine Day + delta-Tocopherol Day -> S-Adenosyl-L-homocysteine Day + beta-Tocopherol Day in the cytosol Day. G-TMT (GAMMA-TOCOPHEROL METHYLTRANSFERASE), encoded by G-TMT [AT1G64970].
- NAD+ Day + Retinol Day <-> H+_c Day + NADH Day + Retinal Day in the cytosol Day. alcohol dehydrogenase, putative, encoded by AT1G22430 or AT1G22440 or AT1G32780 or AT1G64710 or ADH1 [AT1G77120] or IBR1 [AT4G05530] or AT5G42250 or HOT5 [AT5G43940].
- H+_c Day + Liquiritigenin Day + NADPH Day + Oxygen_c Day -> Butin Day + H2O_c Day + NADP+ Day in the cytosol Day. TT7 (TRANSPARENT TESTA 7); flavonoid 3'-monooxygenase/ oxygen binding, encoded by TT7 [AT5G07990].
- 2-Oxoglutarate_c Day + Butin Day + Oxygen_c Day -> CO2_c Day + Fustin Day + Succinate_c Day in the cytosol Day. F3H (TRANSPARENT TESTA 6); naringenin 3-dioxygenase, encoded by F3H [AT3G51240].
- Fustin Day + H+_c Day + NADPH Day -> Fisetinidol-4beta-ol Day + NADP+ Day in the cytosol Day. DFR (DIHYDROFLAVONOL 4-REDUCTASE); dihydrokaempferol 4-reductase, encoded by DFR [AT5G42800].
- Garbanzol Day + H+_c Day + NADPH Day + Oxygen_c Day -> Fustin Day + H2O_c Day + NADP+ Day in the cytosol Day. TT7 (TRANSPARENT TESTA 7); flavonoid 3'-monooxygenase/ oxygen binding, encoded by TT7 [AT5G07990].
- H+_c Day + NADPH Day + Oxygen_c Day + Tamoxifen Day -> H2O_c Day + NADP+ Day + Tamoxifen N-oxide Day in the cytosol Day. flavin-containing monooxygenase family protein / FMO family protein, encoded by FMO [AT1G12200].
- Aldophosphamide Day + H+_c Day + NADH Day -> Alcophosphamide Day + NAD+ Day in the cytosol Day. alcohol dehydrogenase, putative, encoded by AT1G22430 or AT1G22440 or AT1G32780 or AT1G64710 or ADH1 [AT1G77120] or AT5G42250 or HOT5 [AT5G43940].
- Dodecanoyl-[acyl-carrier protein] Day + NAD+ Day <-> NADH Day + trans-Dodec-2-enoyl-[acp] Day in the cytosol Day. enoyl-[acyl-carrier protein] reductase [NADH], chloroplast, putative / NADH-dependent enoyl-ACP reductase, putative, no gene assigned.
- 3,4-Dihydroxyphenylethyleneglycol Day + NAD+ Day <-> 3,4-Dihydroxymandelaldehyde Day + NADH Day in the cytosol Day. alcohol dehydrogenase, putative, encoded by AT1G22430 or AT1G22440 or AT5G42250 or HOT5 [AT5G43940].
- Hexanoyl-[acp] Day + NAD+ Day <-> NADH Day + trans-Hex-2-enoyl-[acp] Day in the cytosol Day. enoyl-[acyl-carrier protein] reductase [NADH], chloroplast, putative / NADH-dependent enoyl-ACP reductase, putative, no gene assigned.
- NAD+ Day + Octanoyl-[acp] Day <-> NADH Day + trans-Oct-2-enoyl-[acp] Day in the cytosol Day. enoyl-[acyl-carrier protein] reductase [NADH], chloroplast, putative / NADH-dependent enoyl-ACP reductase, putative, no gene assigned.
- Decanoyl-[acp] Day + NAD+ Day <-> NADH Day + trans-Dec-2-enoyl-[acp] Day in the cytosol Day. enoyl-[acyl-carrier protein] reductase [NADH], chloroplast, putative / NADH-dependent enoyl-ACP reductase, putative, no gene assigned.
- NAD+ Day + Tetradecanoyl-[acp] Day <-> NADH Day + trans-Tetradec-2-enoyl-[acp] Day in the cytosol Day. enoyl-[acyl-carrier protein] reductase [NADH], chloroplast, putative / NADH-dependent enoyl-ACP reductase, putative, no gene assigned.
- Hexadecanoyl-[acp] Day + NAD+ Day <-> NADH Day + trans-Hexadec-2-enoyl-[acp] Day in the cytosol Day. enoyl-[acyl-carrier protein] reductase [NADH], chloroplast, putative / NADH-dependent enoyl-ACP reductase, putative, no gene assigned.
- H+_c Day + NADH Day + (2E)-Octadecenoyl-[acp] Day <-> NAD+ Day + Octadecanoyl-[acyl-carrier protein] Day in the cytosol Day. MOD1 (MOSAIC DEATH 1); enoyl-[acyl-carrier-protein] reductase (NADH)/ oxidoreductase, encoded by MOD1 [AT2G05990] or CER10 [AT3G55360].
- 11beta-Hydroxyandrost-4-ene-3,17-dione Day + NAD+ Day -> Adrenosterone Day + H+_c Day + NADH Day in the cytosol Day. short-chain dehydrogenase/reductase (SDR) family protein, encoded by HSD2 [AT3G47350].
- 4alpha-Methyl-5alpha-ergosta-8,14,24(28)-trien-3beta-ol Day + H+_c Day + NADPH Day -> 4alpha-Methylfecosterol Day + NADP+ Day in the cytosol Day. FK (FACKEL); delta14-sterol reductase, encoded by FK [AT3G52940].
- 4alpha-Methylfecosterol Day -> 24-Methylene lophenol Day in the cytosol Day. HYD1 (Hydra 1), encoded by HYD1 [AT1G20050].
- H+_c Day + Isofucosterol Day + NADPH Day -> NADP+ Day + Sitosterol Day in the cytosol Day. DWF1 (DIMINUTO 1); catalytic, encoded by DWF1 [AT3G19820].
- Sitosterol Day -> Stigmasterol Day in the cytosol Day. CYP710A3 (cytochrome P450, family 710, subfamily A, polypeptide 3); oxygen binding  [SP:Q9ZV29_ARATH], encoded by CYP710A3 [AT2G28850] or CYP710A4 [AT2G28860] or CYP710A2 [AT2G34490] or CYP710A1 [AT2G34500].
- 24-Methylenecholesterol Day + H+_c Day + NADPH Day -> Campesterol Day + NADP+ Day in the cytosol Day. DWF1 (DIMINUTO 1); catalytic, encoded by DWF1 [AT3G19820].
- Campesterol Day + NADPH Day + Oxygen_c Day -> 22alpha-Hydroxy-campesterol Day + H2O_c Day + NADP+ Day in the cytosol Day. DWF4 (DWARF 4), encoded by DWF4 [AT3G50660].
- H+_c Day + NADPH Day + Zymosterol Day -> 5alpha-Cholest-8-en-3beta-ol Day + NADP+ Day in the cytosol Day. DWF1 (DIMINUTO 1); catalytic, encoded by DWF1 [AT3G19820].
- 14-Demethyllanosterol Day + H+_c Day + NADPH Day -> 4,4-Dimethyl-5alpha-cholesta-8-en-3beta-ol Day + NADP+ Day in the cytosol Day. DWF1 (DIMINUTO 1); catalytic, encoded by DWF1 [AT3G19820].
- 7-Dehydrodesmosterol Day + H+_c Day + NADPH Day -> Cholesta-5,7-dien-3beta-ol Day + NADP+ Day in the cytosol Day. DWF1 (DIMINUTO 1); catalytic, encoded by DWF1 [AT3G19820].
- 14-Demethyllanosterol Day + 3 H+_c Day + 3 NADPH Day + 3 Oxygen_c Day -> 4alpha-Methylzymosterol-4-carboxylate Day + 4 H2O_c Day + 3 NADP+ Day in the cytosol Day. SMO2-2 (sterol 4-alpha-methyl-oxidase 2); C-4 methylsterol oxidase, encoded by SMO2-1 [AT1G07420].
- Anthracene Day + 2 H+_c Day + Oxygen_c Day + 2 e- Day -> Anthracene-9,10-dihydrodiol Day in the cytosol Day. CYP78A8 (cytochrome P450, family 78, subfamily A, polypeptide 8); oxygen binding, encoded by CYP78A8 [AT1G01190] or CYP86A4 [AT1G01600] or CYP77B1 [AT1G11600] or CYP71A18 [AT1G11610] or CYP71B28 [AT1G13090] or CYP71B29 [AT1G13100] or CYP78A5 [AT1G13710] or CYP71A12 [AT2G30750] or CYP71A13 [AT2G30770] or CYP71B16 [AT3G26150] or CYP71B17 [AT3G26160] or CYP71B19 [AT3G26170] or CYP71B21 [AT3G26190] or CYP71B22 [AT3G26200] or CYP71B23 [AT3G26210] or CYP71B3 [AT3G26220] or CYP71B24 [AT3G26230] or CYP71B25 [AT3G26270] or CYP71B4 [AT3G26280] or CYP71B26 [AT3G26290] or CYP71B34 [AT3G26300] or CYP71B35 [AT3G26310] or CYP71B36 [AT3G26320] or PAD3 [AT3G26830] or CYP71B38 [AT3G44250] or BT2 [AT3G48360] or CYP76G1 [AT3G52970] or CYP71B5 [AT3G53280] or CYP71B30P [AT3G53290] or CYP71B31 [AT3G53300] or CYP94D2 [AT3G56630] or CYP71A19 [AT4G13290] or CYP71A20 [AT4G13310] or CYP705A2 [AT4G15350] or CYP705A3 [AT4G15360] or CYP82C4 [AT4G31940] or ROT3 [AT4G36380] or CYP81H1 [AT4G37310] or CYP81D5 [AT4G37320] or CYP81D4 [AT4G37330] or CYP81D3 [AT4G37340] or CYP81D2 [AT4G37360] or CYP81D8 [AT4G37370] or CYP81F3 [AT4G37400] or CYP81F4 [AT4G37410] or CYP91A2 [AT4G37430] or CYP77A9 [AT5G04630] or CYP77A4 [AT5G04660] or CYP78A7 [AT5G09970] or CYP86B1 [AT5G23190] or CYP71A15 [AT5G24950] or CYP71A14 [AT5G24960] or CYP71B11 [AT5G25120] or CYP71B12 [AT5G25130] or CYP71B13 [AT5G25140] or CYP71B14 [AT5G25180] or CYP81D1 [AT5G36220] or CYP71A16 [AT5G42590] or CYP96A4 [AT5G52320] or CYP81F2 [AT5G57220] or CYP71B10 [AT5G57260] or CYP86A1 [AT5G58860].
- Anthracene-9,10-dihydrodiol Day -> 9,10-Dihydroxyanthracene Day + 2 H+_c Day in the cytosol Day. ketose-bisphosphate aldolase class-II family protein, encoded by AT1G18270 or AT3G03330.
- 3-Oxostearoyl-CoA Day + H+_c Day + NADPH Day -> 3-Hydroxyoctadecanoyl-CoA Day + NADP+ Day in the cytosol Day. 3-oxoacyl-(acyl-carrier protein) reductase, chloroplast / 3-ketoacyl-acyl carrier protein reductase, encoded by AT1G24360 or AT1G63380 or AT3G03980 or AT3G04000 or AT4G13180.
- 3-Hydroxyoctadecanoyl-CoA Day -> H2O_c Day + (2E)-Octadecenoyl-CoA Day in the cytosol Day. PAS2 (PASTICCINO 2), encoded by PAS2 [AT5G10480].
- H+_c Day + NADPH Day + (2E)-Octadecenoyl-CoA Day -> NADP+ Day + Stearoyl-CoA Day in the cytosol Day. ATTSC13/CER10/ECR/TSC13 (ENOYL-COA REDUCTASE); 3-oxo-5-alpha-steroid 4-dehydrogenase/ fatty acid elongase/ trans-2-enoyl-CoA reductase (NADPH), encoded by CER10 [AT3G55360].
- 3-Oxostearoyl-[acp] Day + H+_c Day + NADPH Day -> 3-Hydroxyoctadecanoyl-[acp] Day + NADP+ Day in the cytosol Day. 3-oxoacyl-(acyl-carrier protein) reductase, chloroplast / 3-ketoacyl-acyl carrier protein reductase, encoded by AT1G24360 or AT1G63380 or AT3G03980 or AT3G04000 or AT4G13180.
- 3-Hydroxyoctadecanoyl-[acp] Day -> H2O_c Day + (2E)-Octadecenoyl-[acp] Day in the cytosol Day. beta-hydroxyacyl-ACP dehydratase, putative, encoded by AT2G22230 or AT5G10160 or PAS2 [AT5G10480].
- 3,5-Dibromo-4-hydroxybenzonitrile Day + 2 H+_c Day + 2 NADPH Day + Oxygen_c Day -> 2,6-Dibromohydroquinone Day + H2O_c Day + Hydrogen cyanide Day + 2 NADP+ Day in the cytosol Day. SQP2 (Squalene monooxygenase 2); oxidoreductase, encoded by SQP2 [AT5G24140].
- Garbanzol Day + H+_c Day + NADPH Day -> 5-Deoxyleucopelargonidin Day + NADP+ Day in the cytosol Day. DFR (DIHYDROFLAVONOL 4-REDUCTASE); dihydrokaempferol 4-reductase, encoded by DFR [AT5G42800].
- 3alpha,7alpha,26-Trihydroxy-5beta-cholestane Day + NAD+ Day -> 3alpha,7alpha-Dihydroxy-5beta-cholestan-26-al Day + NADH Day in the cytosol Day. alcohol dehydrogenase, putative, encoded by AT1G22430 or AT1G22440 or AT5G42250 or HOT5 [AT5G43940].
- NAD+ Day + Tetrahydrocorticosterone Day -> 3alpha,21-Dihydroxy-5beta-pregnane-11,20-dione Day + H+_c Day + NADH Day in the cytosol Day. short-chain dehydrogenase/reductase (SDR) family protein, encoded by HSD2 [AT3G47350].
- NAD+ Day + cis-2,3-Dihydrodiol 1,1,1-Trichloro-2,2-bis(4'-chlorophenyl)ethane Day -> 2,3-Dihydroxy 1,1,1-Trichloro-2,2-bis(4'-chlorophenyl)ethane Day + H+_c Day + NADH Day in the cytosol Day. isoflavone reductase, putative, encoded by AT1G74470 or AT1G75280 or CER10 [AT3G55360] or PRR2 [AT4G13660].
- 1-Hydroxymethylnaphthalene Day + NAD+ Day -> 1-Naphthaldehyde Day + H+_c Day + NADH Day in the cytosol Day. alcohol dehydrogenase, putative, encoded by AT1G22430 or AT1G22440 or AT5G42250 or HOT5 [AT5G43940].
- NAD+ Day + (2-Naphthyl)methanol Day -> 2-Naphthaldehyde Day + H+_c Day + NADH Day in the cytosol Day. alcohol dehydrogenase, putative, encoded by AT1G22430 or AT1G22440 or AT5G42250 or HOT5 [AT5G43940].
- NAD+ Day + S-(Hydroxymethyl)glutathione Day -> H+_c Day + NADH Day + S-Formylglutathione Day in the cytosol Day. alcohol dehydrogenase, putative, encoded by AT1G22430 or AT1G22440 or AT5G42250 or HOT5 [AT5G43940].
- NAD+ Day + Prephenate Day -> 3-(4-Hydroxyphenyl)pyruvate Day + CO2_c Day + H+_c Day + NADH Day in the cytosol Day. Prephenate:NAD+ oxidoreductase(decarboxylating), no gene assigned.
- 3-(4-Hydroxyphenyl)pyruvate Day -> 4-Hydroxyphenylacetaldehyde Day + CO2_c Day in the cytosol Day. 2,3-biphosphoglycerate-independent phosphoglycerate mutase family protein / phosphoglyceromutase family protein, no gene assigned.
- 4-Fluorocyclohexadiene-cis,cis-1,2-diol Day + NAD+ Day -> 4-Fluorocatechol Day + H+_c Day + NADH Day in the cytosol Day. isoflavone reductase, putative, encoded by AT1G75280 or PRR2 [AT4G13660].
- 2-Phenyl-1,3-propanediol monocarbamate Day + NAD+ Day -> 3-Carbamoyl-2-phenylpropionaldehyde Day + H+_c Day + NADH Day in the cytosol Day. alcohol dehydrogenase, putative, encoded by AT1G22430 or AT1G22440 or AT1G32780 or AT1G64710 or ADH1 [AT1G77120] or AT5G42250 or HOT5 [AT5G43940].
- 4-Hydroxy-5-phenyltetrahydro-1,3-oxazin-2-one Day + NAD+ Day -> 5-Phenyl-1,3-oxazinane-2,4-dione Day + H+_c Day + NADH Day in the cytosol Day. alcohol dehydrogenase, putative, encoded by AT1G22430 or AT1G22440 or AT1G32780 or AT1G64710 or ADH1 [AT1G77120] or AT5G42250 or HOT5 [AT5G43940].
- NADPH Day + O-Alkylglycerone phosphate Day -> 1-Alkyl-sn-glycero-3-phosphate Day + NADP+ Day in the cytosol Day. short-chain dehydrogenase/reductase family protein, encoded by AT5G10050.
- 1-Alkyl-sn-glycero-3-phosphate Day + Acyl-CoA Day -> 2-Acyl-1-alkyl-sn-glycero-3-phosphate Day + CoA_c Day in the cytosol Day. phospholipid/glycerol acyltransferase family protein, encoded by ATS2 [AT4G30580].
- 5-(3'-Carboxy-3'-oxopropenyl)-4,6-dihydroxypicolinate Day + NADPH Day -> 5-(3'-Carboxy-3'-oxopropyl)-4,6-dihydroxypicolinate Day + NADP+ Day in the cytosol Day. isoflavone reductase, putative, encoded by AT1G74470 or AT1G75280 or CER10 [AT3G55360] or PRR2 [AT4G13660].
- Kaur-16-en-18-al Day + NADPH Day + Oxygen_c Day -> H2O_c Day + Kaur-16-en-18-oic acid Day + NADP+ Day in the cytosol Day. cytochrome P450 ent-kaurene oxidase (GA3), encoded by GA3 [AT5G25900].
- NADPH Day + p-Coumaroyl-CoA Day -> 4-Hydroxycinnamyl aldehyde Day + CoA_c Day + NADP+ Day in the cytosol Day. 4-Hydroxycinnamyl aldehyde:NADP+ oxidoreductase (CoA-cinnamoylating), encoded by CCR1 [AT1G15950] or CCR2 [AT1G80820].
- Campest-4-en-3-one Day + NADPH Day -> 5alpha-Campestan-3-one Day + NADP+ Day in the cytosol Day. DET2 (DE-ETIOLATED 2), encoded by DET2 [AT2G38050].
- 5alpha-Campestan-3-one Day + NADPH Day + Oxygen_c Day -> 22alpha-Hydroxy-5alpha-campestan-3-one Day + H2O_c Day + NADP+ Day in the cytosol Day. DWF4 (DWARF 4), encoded by DWF4 [AT3G50660].
- 6-Oxocampestanol Day + NADPH Day + Oxygen_c Day -> Cathasterone Day + H2O_c Day + NADP+ Day in the cytosol Day. DWF4 (DWARF 4), encoded by DWF4 [AT3G50660].
- Cathasterone Day + Oxygen_c Day + Reduced acceptor Day -> Acceptor Day + H2O_c Day + Teasterone Day in the cytosol Day. CPD (CABBAGE 3); oxygen binding, encoded by CPD [AT5G05690].
- Teasterone Day <-> 3-Dehydroteasterone Day in the cytosol Day. CYP90D1 (CYTOCHROME P450, FAMILY 90, SUBFAMILY D, POLYPEPTIDE 1); oxidoreductase, acting on paired donors, with incorporation or reduction of molecular oxygen, NADH or NADPH as one donor, and incorporation of one atom of oxygen / oxygen binding, encoded by CYP90D1 [AT3G13730].
- 22alpha-Hydroxy-campest-4-en-3-one Day + NADPH Day -> 22alpha-Hydroxy-5alpha-campestan-3-one Day + NADP+ Day in the cytosol Day. DET2 (DE-ETIOLATED 2), encoded by DET2 [AT2G38050].
- Campest-4-en-3-one Day + NADPH Day + Oxygen_c Day -> 22alpha-Hydroxy-campest-4-en-3-one Day + H2O_c Day + NADP+ Day in the cytosol Day. DWF4 (DWARF 4), encoded by DWF4 [AT3G50660].
- Campestanol Day + NADPH Day + Oxygen_c Day -> 6-Deoxocathasterone Day + H2O_c Day + NADP+ Day in the cytosol Day. DWF4 (DWARF 4), encoded by DWF4 [AT3G50660].
- 6-Deoxocathasterone Day + Oxygen_c Day -> 6-Deoxoteasterone Day + H2O_c Day in the cytosol Day. CPD (CABBAGE 3); oxygen binding, encoded by CPD [AT5G05690].
- 6-Deoxoteasterone Day <-> 3-Dehydro-6-deoxoteasterone Day in the cytosol Day. CYP90D1 (CYTOCHROME P450, FAMILY 90, SUBFAMILY D, POLYPEPTIDE 1); oxidoreductase, acting on paired donors, with incorporation or reduction of molecular oxygen, NADH or NADPH as one donor, and incorporation of one atom of oxygen / oxygen binding, encoded by CYP90D1 [AT3G13730].
- 3-Dehydro-6-deoxoteasterone Day + Oxygen_c Day -> 3-Dehydroteasterone Day + H2O_c Day in the cytosol Day. BR6OX2/CYP85A2 (BRASSINOSTEROID-6-OXIDASE 2); monooxygenase/ oxygen binding, encoded by BR6OX2 [AT3G30180] or BR6OX1 [AT5G38970].
- 6-Deoxoteasterone Day + Oxygen_c Day -> H2O_c Day + Teasterone Day in the cytosol Day. BR6OX2/CYP85A2 (BRASSINOSTEROID-6-OXIDASE 2); monooxygenase/ oxygen binding, encoded by BR6OX2 [AT3G30180] or BR6OX1 [AT5G38970].
- Quercetin Day + S-Adenosyl-L-methionine Day -> 3',4',5,7-Tetrahydroxy-3-methoxyflavone Day + S-Adenosyl-L-homocysteine Day in the cytosol Day. O-methyltransferase 1, encoded by OMT1 [AT5G54160].
- Quercetin Day + UDP-glucose Day -> Quercetin 3-O-glucoside Day + UDP Day in the cytosol Day. UDP-glucoronosyl/UDP-glucosyl transferase family protein, encoded by UGT78D2 [AT5G17050].
- 2-Oxoglutarate_c Day + L-erythro-4-Hydroxyglutamate Day -> D-4-Hydroxy-2-oxoglutarate Day + L-Glutamate_c Day in the cytosol Day. aspartate aminotransferase, cytoplasmic isozyme 2 / transaminase A (ASP4), no gene assigned.
- 2-Oxoglutarate_c Day + Gibberellin A53 Day + Oxygen_c Day -> CO2_c Day + Gibberellin A44 diacid Day + Succinate_c Day in the cytosol Day. gibberellin 20-oxidase, encoded by GA20OX1 [AT4G25420] or GA20OX3 [AT5G07200] or GA20OX2 [AT5G51810].
- 2-Oxoglutarate_c Day + Leucocyanidin Day + Oxygen_c Day -> CO2_c Day + H2O_c Day + Succinate_c Day + Taxifolin Day in the cytosol Day. leucoanthocyanidin dioxygenase, putative / anthocyanidin synthase, putative, encoded by AT4G22870 or LDOX [AT4G22880].
- 2-Oxoglutarate_c Day + Oxygen_c Day + cis-3,4-Leucopelargonidin Day -> CO2_c Day + Dihydrokaempferol Day + H2O_c Day + Succinate_c Day in the cytosol Day. leucoanthocyanidin dioxygenase, putative / anthocyanidin synthase, putative, encoded by AT4G22870 or LDOX [AT4G22880].
- 2-Oxoglutarate_c Day + Isochorismate Day -> 2-Succinyl-6-hydroxy-2,4-cyclohexadiene-1-carboxylate Day + CO2_c Day + Pyruvate_c Day in the cytosol Day. menaquinone biosynthesis protein-related, encoded by PHYLLO [AT1G68890].
- 2-Oxoglutarate_c Day + Oxygen_c Day + Pinobanksin Day -> CO2_c Day + Galangin Day + H2O_c Day + Succinate_c Day in the cytosol Day. FLS (FLAVONOL SYNTHASE), encoded by FLS1 [AT5G08640] or FLS3 [AT5G63590].
- 2-Oxoglutarate_c Day + Isochorismate Day -> 2-Succinyl-5-enolpyruvyl-6-hydroxy-3-cyclohexene-1-carboxylate Day + CO2_c Day in the cytosol Day. 2-oxoglutarate decarboxylase/ hydro-lyase/ magnesium ion binding / thiamin pyrophosphate binding, encoded by PHYLLO [AT1G68890].
- 2-Oxoglutarate_c Day + Oxygen_c Day + Pinocembrin Day -> CO2_c Day + Pinobanksin Day + Succinate_c Day in the cytosol Day. F3H (TRANSPARENT TESTA 6); naringenin 3-dioxygenase, encoded by F3H [AT3G51240].
- 2-Oxoglutarate_c Day + Liquiritigenin Day + Oxygen_c Day -> CO2_c Day + Garbanzol Day + Succinate_c Day in the cytosol Day. F3H (TRANSPARENT TESTA 6); naringenin 3-dioxygenase, encoded by F3H [AT3G51240].
- 9(S)-HPOT Day -> 3,6-Nonadienal Day + 9-Oxononanoic acid Day in the cytosol Day. HPL1 (HYDROPEROXIDE LYASE 1); heme binding / iron ion binding / monooxygenase, encoded by HPL1 [AT4G15440].
- Oxygen_c Day + (9Z,12Z,15Z)-Octadecatrienoic acid Day -> 13(S)-HPOT Day in the cytosol Day. LOX3 (Lipoxygenase 3); iron ion binding / lipoxygenase/ metal ion binding / oxidoreductase, acting on single donors with incorporation of molecular oxygen, incorporation of two atoms of oxygen, encoded by LOX3 [AT1G17420] or LOX1 [AT1G55020] or LOX6 [AT1G67560] or LOX4 [AT1G72520] or LOX5 [AT3G22400] or LOX2 [AT3G45140].
- 13(S)-HPOT Day -> H2O_c Day + (9Z,15Z)-(13S)-12,13-Epoxyoctadeca-9,11,15-trienoic acid Day in the cytosol Day. AOS (ALLENE OXIDE SYNTHASE); hydro-lyase/ oxygen binding, encoded by AOS [AT5G42650].
- 13(S)-HPOT Day -> 12-Oxo-9(Z)-dodecenoic acid Day + 3-Hexenal Day in the cytosol Day. HPL1 (HYDROPEROXIDE LYASE 1); heme binding / iron ion binding / monooxygenase, encoded by HPL1 [AT4G15440].
- L-Histidine Day + S-Adenosyl-L-methionine Day -> N(pi)-Methyl-L-histidine Day + S-Adenosyl-L-homocysteine Day in the cytosol Day. protein arginine N-methyltransferase family protein, encoded by AT1G50000 or PRMT1A [AT2G19670] or DIM1A [AT2G47420] or AT3G13180 or PRMT6 [AT3G20020] or AT3G27180 or PRMT7 [AT4G16570] or PRMT11 [AT4G29510] or AT5G57300 or DIM1B [AT5G66360].
- ATP_c Day + L-Histidine Day + tRNA(His)_c Day -> AMP_c Day + L-Histidyl-tRNA(His)_c Day + Pyrophosphate_c Day in the cytosol Day. histidyl-tRNA synthetase, putative / histidine--tRNA ligase, putative, encoded by AT3G02760 or HRS1 [AT3G46100].
- L-Histidine Day -> 1H-Imidazole-4-ethanamine Day + CO2_c Day in the cytosol Day. carboxy-lyase, encoded by EMB1075 [AT1G43710].
- ATP_c Day + L-Serine_c Day + tRNA(Ser)_c Day -> AMP_c Day + L-Seryl-tRNA(Ser)_c Day + Pyrophosphate_c Day in the cytosol Day. seryl-tRNA synthetase, putative / serine--tRNA ligase, putative, encoded by AT5G27470.
- L-Serine_c Day + Phosphatidylethanolamine Day -> Ethanolamine Day + Phosphatidylserine Day in the cytosol Day. phosphatidyl serine synthase family protein, no gene assigned.
- Phosphatidylserine Day -> CO2_c Day + Phosphatidylethanolamine Day in the cytosol Day. phosphatidylserine decarboxylase, encoded by PSD1 [AT4G16700].
- L-Serine_c Day + Phosphatidylcholine Day -> Choline Day + Phosphatidylserine Day in the cytosol Day. phosphatidylserine synthase 1, no gene assigned.
- Sinapyl alcohol_c Day -> Lignin Day in the cytosol Day. peroxidase, putative, encoded by RCI3 [AT1G05260] or PER4 [AT1G14540] or AT1G14550 or AT1G24110 or AT1G30870 or AT1G34510 or AT1G44970 or AT1G49570 or AT1G68850 or AT1G71695 or AT2G18140 or AT2G18150 or AT2G18980 or AT2G22420 or AT2G24800 or AT2G34060 or AT2G37130 or AT2G38380 or AT2G38390 or AT2G39040 or AT2G41480 or AT2G43480 or AT3G01190 or AT3G03670 or AT3G17070 or AT3G21770 or AT3G28200 or PRXCA [AT3G49110] or PRXCB [AT3G49120] or AT3G49960 or Prx37 [AT4G08770] or AT4G08780 or AT4G11290 or AT4G16270 or AT4G17690 or PRXR1 [AT4G21960] or AT4G26010 or AT4G30170 or AT4G31760 or AT4G33420 or AT4G36430 or AT4G37520 or AT4G37530 or PRX52 [AT5G05340] or PA2 [AT5G06720] or AT5G06730 or AT5G14130 or AT5G15180 or AT5G17820 or AT5G19880 or AT5G19890 or RHS18 [AT5G22410] or AT5G24070 or AT5G40150 or PER64 [AT5G42180] or AT5G47000 or AT5G51890 or AT5G58390 or AT5G58400 or AT5G64100 or AT5G64110 or AT5G64120 or AT5G66390 or RHS19 [AT5G67400].
- (S)-4-Amino-5-oxopentanoate Day -> 5-Aminolevulinate Day in the cytosol Day. glutamate-1-semialdehyde 2,1-aminomutase 2 (GSA 2) / glutamate-1-semialdehyde aminotransferase 2 (GSA-AT 2), encoded by GSA2 [AT3G48730] or GSA1 [AT5G63570].
- 2 5-Aminolevulinate Day -> 2 H2O_c Day + Porphobilinogen Day in the cytosol Day. porphobilinogen synthase, putative / delta-aminolevulinic acid dehydratase, putative, encoded by hemb2 [AT1G44318] or HEMB1 [AT1G69740].
- Tropine Day -> Acetyltropine Day in the cytosol Day. branched chain alpha-keto acid dehydrogenase E2 subunit (din3), encoded by CTF7 [AT4G31400].
- 15(S)-HPETE Day + 2 Glutathione Day -> H2O_c Day + Oxidized glutathione Day + (15S)-15-Hydroxy-5,8,11-cis-13-trans-eicosatetraenoate Day in the cytosol Day. glutathione peroxidase, putative, encoded by GPX8 [AT1G63460] or GPX1 [AT2G25080] or GPX2 [AT2G31570] or GPX4 [AT2G48150] or GPX5 [AT3G63080] or GPX6 [AT4G11600] or GPX7 [AT4G31870].
- Bromobenzene-3,4-oxide Day + Glutathione Day -> 3,4-Dihydro-3-hydroxy-4-S-glutathionyl bromobenzene Day in the cytosol Day. glutathione S-transferase, putative, encoded by GSTF7 [AT1G02920] or GSTF5 [AT1G02940] or GSTF4 [AT1G02950] or AT1G65820 or GSTF3 [AT2G02930] or GSTU6 [AT2G29440] or GSTU4 [AT2G29460] or GSTU2 [AT2G29480] or GSTU1 [AT2G29490] or GSTF9 [AT2G30860] or GSTF8 [AT2G47730] or GSTF11 [AT3G03190] or GSTU27 [AT3G43800].
- Bromobenzene-2,3-oxide Day + Glutathione Day -> 2,3-Dihydro-2-S-glutathionyl-3-hydroxy bromobenzene Day in the cytosol Day. glutathione S-transferase, putative, encoded by GSTF7 [AT1G02920] or GSTF5 [AT1G02940] or GSTF4 [AT1G02950] or AT1G65820 or GSTF3 [AT2G02930] or GSTU6 [AT2G29440] or GSTU4 [AT2G29460] or GSTU2 [AT2G29480] or GSTU1 [AT2G29490] or GSTF9 [AT2G30860] or GSTF8 [AT2G47730] or GSTF11 [AT3G03190] or GSTU27 [AT3G43800].
- Benzo[a]pyrene-4,5-oxide Day + Glutathione Day -> 4,5-Dihydro-4-hydroxy-5-S-glutathionyl-benzo[a]pyrene Day in the cytosol Day. glutathione S-transferase, putative, encoded by GSTF7 [AT1G02920] or GSTF5 [AT1G02940] or GSTF4 [AT1G02950] or AT1G65820 or GSTF3 [AT2G02930] or GSTU6 [AT2G29440] or GSTU4 [AT2G29460] or GSTU2 [AT2G29480] or GSTU1 [AT2G29490] or GSTF9 [AT2G30860] or GSTF8 [AT2G47730] or GSTF11 [AT3G03190] or GSTU27 [AT3G43800].
- Benzo[a]pyrene-7,8-diol Day + Glutathione Day -> 7,8-Dihydro-7-hydroxy-8-S-glutathionyl-benzo[a]pyrene Day + H2O_c Day in the cytosol Day. glutathione S-transferase, putative, encoded by GSTF7 [AT1G02920] or GSTF5 [AT1G02940] or GSTF4 [AT1G02950] or AT1G65820 or GSTF3 [AT2G02930] or GSTU6 [AT2G29440] or GSTU4 [AT2G29460] or GSTU2 [AT2G29480] or GSTU1 [AT2G29490] or GSTF9 [AT2G30860] or GSTF8 [AT2G47730] or GSTF11 [AT3G03190] or GSTU27 [AT3G43800].
- 2,2-Dichloroacetaldehyde Day + Glutathione Day -> S-(2,2-Dichloro-1-hydroxy)ethyl glutathione Day in the cytosol Day. glutathione S-transferase, putative, encoded by GSTF7 [AT1G02920] or GSTF5 [AT1G02940] or GSTF4 [AT1G02950] or AT1G65820 or GSTF3 [AT2G02930] or GSTU6 [AT2G29440] or GSTU4 [AT2G29460] or GSTU2 [AT2G29480] or GSTU1 [AT2G29490] or GSTF9 [AT2G30860] or GSTF8 [AT2G47730] or GSTF11 [AT3G03190] or GSTU27 [AT3G43800].
- 1,1-Dichloroethylene epoxide Day + Glutathione Day -> 2-(S-Glutathionyl)acetyl chloride Day + HCl Day in the cytosol Day. glutathione S-transferase, putative, encoded by GSTF7 [AT1G02920] or GSTF5 [AT1G02940] or GSTF4 [AT1G02950] or AT1G65820 or GSTF3 [AT2G02930] or GSTU6 [AT2G29440] or GSTU4 [AT2G29460] or GSTU2 [AT2G29480] or GSTU1 [AT2G29490] or GSTF9 [AT2G30860] or GSTF8 [AT2G47730] or GSTF11 [AT3G03190] or GSTU27 [AT3G43800].
- 2-(S-Glutathionyl)acetyl chloride Day + Glutathione Day -> 2-(S-Glutathionyl)acetyl glutathione Day + HCl Day in the cytosol Day. glutathione S-transferase, putative, encoded by GSTF7 [AT1G02920] or GSTF5 [AT1G02940] or GSTF4 [AT1G02950] or AT1G65820 or GSTF3 [AT2G02930] or GSTU6 [AT2G29440] or GSTU4 [AT2G29460] or GSTU2 [AT2G29480] or GSTU1 [AT2G29490] or GSTF9 [AT2G30860] or GSTF8 [AT2G47730] or GSTF11 [AT3G03190] or GSTU27 [AT3G43800].
- Chloroacetyl chloride Day + Glutathione Day -> HCl Day + S-(2-Chloroacetyl)glutathione Day in the cytosol Day. glutathione S-transferase, putative, encoded by GSTF7 [AT1G02920] or GSTF5 [AT1G02940] or GSTF4 [AT1G02950] or AT1G65820 or GSTF3 [AT2G02930] or GSTU6 [AT2G29440] or GSTU4 [AT2G29460] or GSTU2 [AT2G29480] or GSTU1 [AT2G29490] or GSTF9 [AT2G30860] or GSTF8 [AT2G47730] or GSTF11 [AT3G03190] or GSTU27 [AT3G43800].
- Glutathione Day + Trichloroethene Day -> HCl Day + S-(1,2-Dichlorovinyl)glutathione Day in the cytosol Day. glutathione S-transferase, putative, encoded by GSTF7 [AT1G02920] or GSTF5 [AT1G02940] or GSTF4 [AT1G02950] or AT1G65820 or GSTF3 [AT2G02930] or GSTU6 [AT2G29440] or GSTU4 [AT2G29460] or GSTU2 [AT2G29480] or GSTU1 [AT2G29490] or GSTF9 [AT2G30860] or GSTF8 [AT2G47730] or GSTF11 [AT3G03190] or GSTU27 [AT3G43800].
- 1,2-Dibromoethane Day + Glutathione Day -> Glutathione episulfonium ion Day + 2 Hydrobromic acid Day in the cytosol Day. glutathione S-transferase, putative, encoded by GSTF7 [AT1G02920] or GSTF5 [AT1G02940] or GSTF4 [AT1G02950] or AT1G65820 or GSTF3 [AT2G02930] or GSTU6 [AT2G29440] or GSTU4 [AT2G29460] or GSTU2 [AT2G29480] or GSTU1 [AT2G29490] or GSTF9 [AT2G30860] or GSTF8 [AT2G47730] or GSTF11 [AT3G03190] or GSTU27 [AT3G43800].
- 2-Bromoacetaldehyde Day + Glutathione Day -> Hydrobromic acid Day + S-(Formylmethyl)glutathione Day in the cytosol Day. glutathione S-transferase, putative, encoded by GSTF7 [AT1G02920] or GSTF5 [AT1G02940] or GSTF4 [AT1G02950] or AT1G65820 or GSTF3 [AT2G02930] or GSTU6 [AT2G29440] or GSTU4 [AT2G29460] or GSTU2 [AT2G29480] or GSTU1 [AT2G29490] or GSTF9 [AT2G30860] or GSTF8 [AT2G47730] or GSTF11 [AT3G03190] or GSTU27 [AT3G43800].
- Aldophosphamide Day + Glutathione Day -> 4-Glutathionyl cyclophosphamide Day + H2O_c Day in the cytosol Day. ATGSTF7 (GLUTATHIONE S-TRANSFERASE 11); glutathione transferase, encoded by GSTF7 [AT1G02920] or GSTF5 [AT1G02940] or GSTF4 [AT1G02950] or AT1G65820 or GSTF3 [AT2G02930] or GSTU6 [AT2G29440] or GSTU4 [AT2G29460] or GSTU2 [AT2G29480] or GSTU1 [AT2G29490] or GSTF9 [AT2G30860] or GSTF8 [AT2G47730] or GSTF11 [AT3G03190] or GSTU27 [AT3G43800].
- Indoleglycerol phosphate Day <-> Indole Day + (2R)-2-Hydroxy-3-(phosphonooxy)-propanal_c Day in the cytosol Day. tryptophan synthase, alpha subunit, putative, no gene assigned.
- Hydrogen sulfide_c Day + O-Acetyl-L-homoserine Day -> Acetate_c Day + L-Homocysteine Day in the cytosol Day. cystathionine gamma-synthase, chloroplast / O-succinylhomoserine (Thiol)-lyase (CGS), no gene assigned.
- Lycopene Day <-> gamma-Carotene Day in the cytosol Day. lycopene beta cyclase (LYC), encoded by CYP78A8 [AT1G01190] or CYP86A4 [AT1G01600] or CYP77B1 [AT1G11600] or CYP71A18 [AT1G11610] or CYP71B28 [AT1G13090] or CYP71B29 [AT1G13100] or CYP78A5 [AT1G13710] or CYP71A12 [AT2G30750] or CYP71A13 [AT2G30770] or LYC [AT3G10230] or CYP90D1 [AT3G13730] or CYP71B16 [AT3G26150] or CYP71B17 [AT3G26160] or CYP71B19 [AT3G26170] or CYP71B21 [AT3G26190] or CYP71B22 [AT3G26200] or CYP71B23 [AT3G26210] or CYP71B3 [AT3G26220] or CYP71B24 [AT3G26230] or CYP71B25 [AT3G26270] or CYP71B4 [AT3G26280] or CYP71B26 [AT3G26290] or CYP71B34 [AT3G26300] or CYP71B35 [AT3G26310] or CYP71B36 [AT3G26320] or PAD3 [AT3G26830] or BR6OX2 [AT3G30180] or CYP71B38 [AT3G44250] or BT2 [AT3G48360] or CYP76G1 [AT3G52970] or CYP71B5 [AT3G53280] or CYP71B30P [AT3G53290] or CYP71B31 [AT3G53300] or CYP94D2 [AT3G56630] or DES-1-LIKE [AT4G04930] or CYP71A19 [AT4G13290] or CYP71A20 [AT4G13310] or CYP705A2 [AT4G15350] or CYP705A3 [AT4G15360] or CYP82C4 [AT4G31940] or FAH1 [AT4G36220] or ROT3 [AT4G36380] or CYP81H1 [AT4G37310] or CYP81D5 [AT4G37320] or CYP81D4 [AT4G37330] or CYP81D3 [AT4G37340] or CYP81D2 [AT4G37360] or CYP81D8 [AT4G37370] or CYP81F3 [AT4G37400] or CYP81F4 [AT4G37410] or CYP91A2 [AT4G37430] or CYP84A4 [AT5G04330] or CYP77A9 [AT5G04630] or CYP77A4 [AT5G04660] or CPD [AT5G05690] or CYP78A7 [AT5G09970] or CYP86B1 [AT5G23190] or CYP71A15 [AT5G24950] or CYP71A14 [AT5G24960] or CYP71B11 [AT5G25120] or CYP71B12 [AT5G25130] or CYP71B13 [AT5G25140] or CYP71B14 [AT5G25180] or CYP81D1 [AT5G36220] or BR6OX1 [AT5G38970] or CYP71A16 [AT5G42590] or CYP96A4 [AT5G52320] or LUT2 [AT5G57030] or CYP81F2 [AT5G57220] or CYP71B10 [AT5G57260] or CYP86A1 [AT5G58860].
- gamma-Carotene Day -> alpha-Carotene Day in the cytosol Day. lycopene epsilon cyclase, encoded by CYP78A8 [AT1G01190] or CYP86A4 [AT1G01600] or CYP77B1 [AT1G11600] or CYP71A18 [AT1G11610] or CYP71B28 [AT1G13090] or CYP71B29 [AT1G13100] or CYP78A5 [AT1G13710] or CYP71A12 [AT2G30750] or CYP71A13 [AT2G30770] or LYC [AT3G10230] or CYP90D1 [AT3G13730] or CYP71B16 [AT3G26150] or CYP71B17 [AT3G26160] or CYP71B19 [AT3G26170] or CYP71B21 [AT3G26190] or CYP71B22 [AT3G26200] or CYP71B23 [AT3G26210] or CYP71B3 [AT3G26220] or CYP71B24 [AT3G26230] or CYP71B25 [AT3G26270] or CYP71B4 [AT3G26280] or CYP71B26 [AT3G26290] or CYP71B34 [AT3G26300] or CYP71B35 [AT3G26310] or CYP71B36 [AT3G26320] or PAD3 [AT3G26830] or BR6OX2 [AT3G30180] or CYP71B38 [AT3G44250] or BT2 [AT3G48360] or CYP76G1 [AT3G52970] or CYP71B5 [AT3G53280] or CYP71B30P [AT3G53290] or CYP71B31 [AT3G53300] or CYP94D2 [AT3G56630] or DES-1-LIKE [AT4G04930] or CYP71A19 [AT4G13290] or CYP71A20 [AT4G13310] or CYP705A2 [AT4G15350] or CYP705A3 [AT4G15360] or CYP82C4 [AT4G31940] or FAH1 [AT4G36220] or ROT3 [AT4G36380] or CYP81H1 [AT4G37310] or CYP81D5 [AT4G37320] or CYP81D4 [AT4G37330] or CYP81D3 [AT4G37340] or CYP81D2 [AT4G37360] or CYP81D8 [AT4G37370] or CYP81F3 [AT4G37400] or CYP81F4 [AT4G37410] or CYP91A2 [AT4G37430] or CYP84A4 [AT5G04330] or CYP77A9 [AT5G04630] or CYP77A4 [AT5G04660] or CPD [AT5G05690] or CYP78A7 [AT5G09970] or CYP86B1 [AT5G23190] or CYP71A15 [AT5G24950] or CYP71A14 [AT5G24960] or CYP71B11 [AT5G25120] or CYP71B12 [AT5G25130] or CYP71B13 [AT5G25140] or CYP71B14 [AT5G25180] or CYP81D1 [AT5G36220] or BR6OX1 [AT5G38970] or CYP71A16 [AT5G42590] or CYP96A4 [AT5G52320] or LUT2 [AT5G57030] or CYP81F2 [AT5G57220] or CYP71B10 [AT5G57260] or CYP86A1 [AT5G58860].
- alpha-Carotene Day -> Zeinoxanthin Day in the cytosol Day. BETA-OHASE 1 (BETA-HYDROXYLASE 1); beta-carotene hydroxylase, encoded by BETA-OHASE 1 [AT4G25700] or BETA-OHASE 2 [AT5G52570].
- Zeinoxanthin Day -> Lutein Day in the cytosol Day. LUT1 (LUTEIN DEFICIENT 1); oxygen binding  [SP:tr:Q6TBX7_ARATH], encoded by LUT1 [AT3G53130].
- alpha-Carotene Day -> alpha-Cryptoxanthin Day in the cytosol Day. LUT1 (LUTEIN DEFICIENT 1); oxygen binding  [SP:tr:Q6TBX7_ARATH], encoded by LUT1 [AT3G53130].
- alpha-Cryptoxanthin Day -> Lutein Day in the cytosol Day. BETA-OHASE 1 (BETA-HYDROXYLASE 1); beta-carotene hydroxylase, encoded by BETA-OHASE 1 [AT4G25700] or BETA-OHASE 2 [AT5G52570].
- beta-Zeacarotene Day -> 7,8-Dihydro-beta-carotene Day in the cytosol Day. LYC (LYCOPENE CYCLASE); lycopene beta cyclase, encoded by LYC [AT3G10230].
- beta-Carotene Day -> beta-Cryptoxanthin Day in the cytosol Day. BETA-OHASE 1 (BETA-HYDROXYLASE 1); beta-carotene hydroxylase, encoded by BETA-OHASE 1 [AT4G25700] or BETA-OHASE 2 [AT5G52570].
- beta-Cryptoxanthin Day -> Zeaxanthin Day in the cytosol Day. BETA-OHASE 1 (BETA-HYDROXYLASE 1); beta-carotene hydroxylase, encoded by BETA-OHASE 1 [AT4G25700] or BETA-OHASE 2 [AT5G52570].
- Pinocembrin chalcone Day -> Pinocembrin Day in the cytosol Day. A11/CFI/TT5 (TRANSPARENT TESTA 5); chalcone isomerase, encoded by TT5 [AT3G55120] or AT5G66220.
- 3,4-Dihydroxy-trans-cinnamate Day + S-Adenosyl-L-methionine Day -> Ferulate Day + S-Adenosyl-L-homocysteine Day in the cytosol Day. S-Adenosyl-L-methionine:3,4-dihydroxy-trans-cinnamate 3-O-methyltransferase, encoded by NF.
- 4-Coumarate Day -> 3,4-Dihydroxy-trans-cinnamate Day in the cytosol Day. CYP98A8 (cytochrome P450, family 98, subfamily A, polypeptide 8); oxygen binding, encoded by CYP98A8 [AT1G74540] or CYP98A9 [AT1G74550] or CYP98A3 [AT2G40890].
- Oxygen_c Day + Phenylpyruvate Day -> 2-Hydroxyphenylacetate Day + CO2_c Day in the cytosol Day. 4-hydroxyphenylpyruvate dioxygenase (HPD), encoded by PDS1 [AT1G06570].